Path2Models BMID000000141608: Sulfur metabolism
Organism: Desulfovibrio magneticus (strain ATCC 700980 / DSM 13731 / RS-1)
13 reactions and 25 genes.
The model assigns no subsystems; reactions are grouped by the KEGG pathway of their KEGG reaction, so a group may be only a fragment of its pathway. Arrows are two-way because the pipeline did not curate directions.

- acetate + L-cysteine zwitterion <-> O-acetyl-L-serine zwitterion + hydrogen sulfide in the intracellular. O3-acetyl-L-serine:hydrogen-sulfide 2-amino-2-carboxyethyltransferase (EC 2.5.1.47, 2.5.1.49, 2.5.1.65, 4.2.99.8), encoded by DMR_17120 or DMR_37140 or MetaCyc_GHJL_1730_MONOMER or MetaCyc_GHJL_3109_MONOMER or MetaCyc_GHJL_3762_MONOMER.
- CoA + O-acetyl-L-serine zwitterion <-> acetyl-CoA(4-) + L-serine in the intracellular. acetyl-CoA:L-serine O-acetyltransferase (EC 2.3.1.30), encoded by DMR_17130 or DMR_37080 or MetaCyc_GHJL_1731_MONOMER or MetaCyc_GHJL_3756_MONOMER.
- H(+) + cis-1,2-dithiane-4,5-diol + HSO(3)(-) + hydrogen sulfide <-> trioxidosulfanidosulfate(1-) + dithioerythritol in the intracellular. Thiosulfate:dithioerythritol sulfurtransferase (EC 2.8.1.5), encoded by MetaCyc_GHJL_831_MONOMER.
- 3 H2O + hydrogen sulfide + an oxidized electron acceptor <-> 6 H(+) + AH2 + HSO(3)(-) in the intracellular. hydrogen-sulfide:acceptor oxidoreductase (EC 1.8.99.1), encoded by MetaCyc_GHJL_366_MONOMER or MetaCyc_GHJL_367_MONOMER or MetaCyc_GHJL_1602_MONOMER or MetaCyc_GHJL_2125_MONOMER.
- H(+) + thioredoxin disulfide + adenosine 3',5'-bisphosphate + HSO(3)(-) <-> thioredoxin + 3'-phosphoadenosine-5'-phosphosulfate in the intracellular. adenosine 3',5'-bisphosphate,sulfite:oxidized-thioredoxin oxidoreductase (3'-phosphoadenosine-5'-phosphosulfate -forming) (EC 1.8.4.8), encoded by DMR_46120 or MetaCyc_GHJL_366_MONOMER or MetaCyc_GHJL_367_MONOMER or MetaCyc_GHJL_1602_MONOMER or MetaCyc_GHJL_2125_MONOMER.
- H(+) + 3'-phosphoadenosine-5'-phosphosulfate + ADP <-> adenosine 5'-phosphosulfate + ATP in the intracellular. ATP:adenylylsulfate 3'-phosphotransferase (EC 2.7.1.25), encoded by DMR_17280 or DMR_00520 or MetaCyc_GHJL_1746_MONOMER.
- H(+) + ATP + sulfate <-> diphosphate(3-) + adenosine 5'-phosphosulfate in the intracellular. ATP:sulfate adenylyltransferase (EC 2.7.7.4), encoded by DMR_02810 or DMR_39470 or MetaCyc_GHJL_283_MONOMER or MetaCyc_GHJL_4000_MONOMER.
- H2O + 3'-phosphoadenosine-5'-phosphosulfate <-> adenosine 5'-phosphosulfate + phosphate in the intracellular. 3'-Phospho-5'-adenylyl sulfate 3'-phosphohydrolase (EC 3.1.3.7), encoded by DMR_00520 or DMR_17280.
- H(+) + AMP + HSO(3)(-) + FAD <-> adenosine 5'-phosphosulfate + FADH2 in the intracellular. AMP,sulfite:acceptor oxidoreductase (adenosine-5'-phosphosulfate-forming) (EC 1.8.99.2), encoded by DMR_05390 or DMR_05400 or DMR_29670.
- H(+) + sulfate + ADP <-> adenosine 5'-phosphosulfate + phosphate in the intracellular. ADP:sulfate adenylyltransferase (EC 2.7.7.5), encoded by DMR_02810 or DMR_39470.
- H2O + adenosine 5'-phosphosulfate <-> 2 H(+) + AMP + sulfate in the intracellular. Adenylylsulfate sulfohydrolase (EC 3.6.2.1), encoded by DMR_02810 or DMR_39470.
- 8 H(+) + 3 reduced ferredoxin + HSO(3)(-) <-> 3 oxidized ferredoxin + 3 H2O + hydrogen sulfide in the intracellular. Hydrogen-sulfide:ferredoxin oxidoreductase (EC 1.8.7.1), encoded by MetaCyc_GHJL_366_MONOMER or MetaCyc_GHJL_367_MONOMER or MetaCyc_GHJL_1602_MONOMER or MetaCyc_GHJL_2125_MONOMER.
- 3 H2O + 3 NADP(+) + hydrogen sulfide <-> 3 H(+) + 3 NADPH + HSO(3)(-) in the intracellular. hydrogen-sulfide:NADP+ oxidoreductase (EC 1.8.1.2, 1.8.2.2), encoded by MetaCyc_GHJL_366_MONOMER or MetaCyc_GHJL_367_MONOMER or MetaCyc_GHJL_1602_MONOMER or MetaCyc_GHJL_2125_MONOMER.